Pathway: Nucleotide metabolism - Sulfurospirillum diekertiae ACSTCE
KEGG pathway sult01232
Organism: Sulfurospirillum diekertiae ACSTCE (Prokaryotes > Bacteria > Campylobacterota > Sulfurospirillum)
Projected from a reference pathway through KEGG orthologs, so not all of it need apply to this organism.
Only part of this genome's gene assignments is listed here.
Class: Pathway map

Deoxyribonucleotide biosynthesis, ADP/GDP/CDP/UDP => dATP/dGTP/dCTP/dUTP (module M00053, complete in this genome):
1. ADP => dADP. dADP + Thioredoxin disulfide + H2O <=> Thioredoxin + ADP (R02017, EC 1.17.4.1). Catalysed by ribonucleoside-diphosphate reductase alpha chain: FA592_07505; ribonucleoside-diphosphate reductase beta chain: FA592_07480.
2. dADP <=> dATP. ATP + dADP <=> ADP + dATP (R01137, EC 2.7.4.6). Catalysed by nucleoside-diphosphate kinase: ndk (FA592_08370).
3. New starting compound: GDP => dGDP. dGDP + Thioredoxin disulfide + H2O <=> GDP + Thioredoxin (R02019, EC 1.17.4.1). Catalysed by ribonucleoside-diphosphate reductase alpha chain: FA592_07505; ribonucleoside-diphosphate reductase beta chain: FA592_07480.
4. dGDP <=> dGTP. ATP + dGDP <=> ADP + dGTP (R01857, EC 2.7.4.6). Catalysed by nucleoside-diphosphate kinase: ndk.
5. New starting compound: CDP => dCDP. dCDP + Thioredoxin disulfide + H2O <=> Thioredoxin + CDP (R02024, EC 1.17.4.1). Catalysed by ribonucleoside-diphosphate reductase alpha chain: FA592_07505; ribonucleoside-diphosphate reductase beta chain: FA592_07480.
6. dCDP <=> dCTP. ATP + dCDP <=> ADP + dCTP (R02326, EC 2.7.4.6). Catalysed by nucleoside-diphosphate kinase: ndk.
7. New starting compound: UDP <=> dUDP. dUDP + Thioredoxin disulfide + H2O <=> Thioredoxin + UDP (R02018, EC 1.17.4.1). Catalysed by ribonucleoside-diphosphate reductase alpha chain: FA592_07505; ribonucleoside-diphosphate reductase beta chain: FA592_07480.
8. dUDP <=> dUTP. ATP + dUDP <=> ADP + dUTP (R02331, EC 2.7.4.6). Catalysed by nucleoside-diphosphate kinase: ndk.

Guanine ribonucleotide biosynthesis, IMP => GDP,GTP (module M00050, complete in this genome):
1. IMP => Xanthosine 5'-phosphate. IMP + NAD+ + H2O <=> Xanthosine 5'-phosphate + NADH + H+ (R01130, EC 1.1.1.205). Catalysed by IMP dehydrogenase: guaB (FA592_10010).
2. Xanthosine 5'-phosphate => GMP. ATP + Xanthosine 5'-phosphate + Ammonia <=> AMP + Diphosphate + GMP (R01230, EC 6.3.5.2). Catalysed by GMP synthase (glutamine-hydrolysing): guaA (FA592_10610). Alternatively: ATP + Xanthosine 5'-phosphate + L-Glutamine + H2O <=> AMP + Diphosphate + GMP + L-Glutamate (R01231, EC 6.3.5.2). Catalysed by GMP synthase (glutamine-hydrolysing): guaA.
3. GMP <=> GDP. ATP + GMP <=> ADP + GDP (R00332, EC 2.7.4.8). Catalysed by guanylate kinase: gmk (FA592_09640).
4. GDP <=> GTP. ATP + GDP <=> ADP + GTP (R00330, EC 2.7.4.6). Catalysed by nucleoside-diphosphate kinase: ndk.

Adenine ribonucleotide biosynthesis, IMP => ADP,ATP (module M00049, complete in this genome):
1. IMP => N6-(1,2-Dicarboxyethyl)-AMP. GTP + IMP + L-Aspartate <=> GDP + Orthophosphate + N6-(1,2-Dicarboxyethyl)-AMP (R01135, EC 6.3.4.4). Catalysed by adenylosuccinate synthase: FA592_04675.
2. N6-(1,2-Dicarboxyethyl)-AMP => AMP. N6-(1,2-Dicarboxyethyl)-AMP <=> Fumarate + AMP (R01083, EC 4.3.2.2). Catalysed by adenylosuccinate lyase: FA592_07510.
3. AMP <=> ADP. ATP + AMP <=> 2 ADP (R00127, EC 2.7.4.3). Catalysed by adenylate kinase: FA592_10965.
4. ADP <=> ATP. ATP + NDP <=> ADP + Nucleoside triphosphate (R00331, EC 2.7.4.6). Catalysed by nucleoside-diphosphate kinase: ndk.

Adenine ribonucleotide degradation, AMP => Urate (module M00958, partly present):
1. AMP => IMP. Reaction R00181.
2. IMP => Inosine. IMP + H2O <=> Inosine + Orthophosphate (R01126, EC 3.1.3.5). Catalysed by 5'/3'-nucleotidase: surE (FA592_08235).
3. From the substrate of step 1: AMP => Adenosine. AMP + H2O <=> Adenosine + Orthophosphate (R00183, EC 3.1.3.5). Catalysed by 5'/3'-nucleotidase: surE.
4. Adenosine => Inosine. Adenosine + H2O <=> Inosine + Ammonia (R01560, EC 3.5.4.4). Catalysed by adenosine deaminase: FA592_06480; purine-nucleoside/S-methyl-5'-thioadenosine phosphorylase / adenosine deaminase: pgeF (FA592_03955).
5. Inosine <=> Hypoxanthine. Inosine + Orthophosphate <=> Hypoxanthine + alpha-D-Ribose 1-phosphate (R01863, EC 2.4.2.1). Catalysed by purine-nucleoside/S-methyl-5'-thioadenosine phosphorylase / adenosine deaminase: pgeF; purine/pyrimidine-nucleoside phosphorylase: FA592_01925.
6. Hypoxanthine => Xanthine. Reaction R01768 or R01769.
7. Xanthine => Urate. Reaction R02103 or R02107.

Guanine ribonucleotide degradation, GMP => Urate (module M00959, partly present):
1. GMP => Guanosine. GMP + H2O <=> Guanosine + Orthophosphate (R01227, EC 3.1.3.5). Catalysed by 5'/3'-nucleotidase: surE.
2. Guanosine <=> Guanine. Guanosine + Orthophosphate <=> Guanine + alpha-D-Ribose 1-phosphate (R02147, EC 2.4.2.1). Catalysed by purine-nucleoside/S-methyl-5'-thioadenosine phosphorylase / adenosine deaminase: pgeF; purine/pyrimidine-nucleoside phosphorylase: FA592_01925.
3. Guanine => Xanthine. Reaction R01676.
4. Xanthine => Urate. Reaction R02103 or R02107.

Further reactions:
* dTDP <=> dTTP. ATP + dTDP <=> ADP + dTTP (R02093, EC 2.7.4.6). Catalysed by nucleoside-diphosphate kinase: ndk.
* UDP <=> UTP. ATP + UDP <=> ADP + UTP (R00156, EC 2.7.4.6). Catalysed by nucleoside-diphosphate kinase: ndk.
* CTP <=> CDP. ATP + CDP <=> ADP + CTP (R00570, EC 2.7.4.6). Catalysed by nucleoside-diphosphate kinase: ndk.
* Adenine <=> AMP. AMP + Diphosphate <=> Adenine + 5-Phospho-alpha-D-ribose 1-diphosphate (R00190, EC 2.4.2.7). Catalysed by adenine phosphoribosyltransferase: FA592_11850.
* Adenine => Hypoxanthine. Adenine + H2O <=> Hypoxanthine + Ammonia (R01244, EC 3.5.4.2). Catalysed by adenine deaminase: FA592_08745.
* dGMP => Deoxyguanosine. dGMP + H2O <=> Deoxyguanosine + Orthophosphate (R01968, EC 3.1.3.5). Catalysed by 5'/3'-nucleotidase: surE.
* Guanine => GMP. GMP + Diphosphate <=> Guanine + 5-Phospho-alpha-D-ribose 1-diphosphate (R01229, EC 2.4.2.22). Catalysed by xanthine phosphoribosyltransferase: FA592_03170.
* dGMP <=> dGDP. ATP + dGMP <=> ADP + dGDP (R02090, EC 2.7.4.8). Catalysed by guanylate kinase: gmk.
* Uracil => UMP. UMP + Diphosphate <=> Uracil + 5-Phospho-alpha-D-ribose 1-diphosphate (R00966, EC 2.4.2.9). Catalysed by uracil phosphoribosyltransferase: upp (FA592_06690).
* UMP => Uridine. UMP + H2O <=> Uridine + Orthophosphate (R00963, EC 3.1.3.5). Catalysed by 5'/3'-nucleotidase: surE.
* Uridine <=> Uracil. Uridine + Orthophosphate <=> Uracil + alpha-D-Ribose 1-phosphate (R01876, EC 2.4.2.2). Catalysed by purine/pyrimidine-nucleoside phosphorylase: FA592_01925.
* CMP => Cytidine. CMP + H2O <=> Cytidine + Orthophosphate (R00511, EC 3.1.3.5). Catalysed by 5'/3'-nucleotidase: surE.
* Cytidine <=> Cytosine. Cytidine + Orthophosphate <=> Cytosine + alpha-D-Ribose 1-phosphate (R02296, EC 2.4.2.2). Catalysed by purine/pyrimidine-nucleoside phosphorylase: FA592_01925.
* dUMP => Deoxyuridine. dUMP + H2O <=> Deoxyuridine + Orthophosphate (R02102, EC 3.1.3.5). Catalysed by 5'/3'-nucleotidase: surE.
* dCMP => Deoxycytidine. dCMP + H2O <=> Deoxycytidine + Orthophosphate (R01664, EC 3.1.3.5). Catalysed by 5'/3'-nucleotidase: surE.
* dCTP => dUTP. dCTP + H2O <=> dUTP + Ammonia (R02325, EC 3.5.4.13). Catalysed by dCTP deaminase: FA592_06720.
* dTMP => Thymidine. dTMP + H2O <=> Thymidine + Orthophosphate (R01569, EC 3.1.3.5). Catalysed by 5'/3'-nucleotidase: surE.
* Thymidine <=> Thymine. Thymidine + Orthophosphate <=> Thymine + 2-Deoxy-D-ribose 1-phosphate (R01570, EC 2.4.2.2). Catalysed by purine/pyrimidine-nucleoside phosphorylase: FA592_01925.
* dTTP => dTMP. dTTP + H2O <=> dTMP + Diphosphate (R11323, EC 3.6.1.-). Catalysed by nucleoside triphosphate pyrophosphatase: maf (FA592_02765).
* Adenosine <=> Adenine. Adenosine + Orthophosphate <=> Adenine + alpha-D-Ribose 1-phosphate (R01561, EC 2.4.2.1). Catalysed by purine-nucleoside/S-methyl-5'-thioadenosine phosphorylase / adenosine deaminase: pgeF; purine/pyrimidine-nucleoside phosphorylase: FA592_01925.
* Xanthine => Xanthosine 5'-phosphate. Xanthosine 5'-phosphate + Diphosphate <=> Xanthine + 5-Phospho-alpha-D-ribose 1-diphosphate (R02142, EC 2.4.2.22). Catalysed by xanthine phosphoribosyltransferase: FA592_03170.
* Xanthosine 5'-phosphate => Xanthosine. Xanthosine 5'-phosphate + H2O <=> Xanthosine + Orthophosphate (R02719, EC 3.1.3.5). Catalysed by 5'/3'-nucleotidase: surE.
* Xanthosine <=> Xanthine. Xanthosine + Orthophosphate <=> Xanthine + alpha-D-Ribose 1-phosphate (R02297, EC 2.4.2.1). Catalysed by purine/pyrimidine-nucleoside phosphorylase: FA592_01925.
* ATP => dATP. ATP + Formate <=> dATP + CO2 + H2O (R11634, EC 1.1.98.6). Catalysed by ribonucleoside-triphosphate reductase (formate): FA592_07495.
* GTP => dGTP. GTP + Formate <=> dGTP + CO2 + H2O (R11633, EC 1.1.98.6). Catalysed by ribonucleoside-triphosphate reductase (formate): FA592_07495.
* UTP => UMP. UTP + H2O <=> UMP + Diphosphate (R00662, EC 3.6.1.-). Catalysed by nucleoside triphosphate pyrophosphatase: maf.
* UTP => dUTP. UTP + Formate <=> dUTP + CO2 + H2O (R11635, EC 1.1.98.6). Catalysed by ribonucleoside-triphosphate reductase (formate): FA592_07495.
* CTP => CMP. CTP + H2O <=> CMP + Diphosphate (R00515, EC 3.6.1.-). Catalysed by nucleoside triphosphate pyrophosphatase: maf.
* CTP => dCTP. CTP + Formate <=> dCTP + CO2 + H2O (R11636, EC 1.1.98.6). Catalysed by ribonucleoside-triphosphate reductase (formate): FA592_07495.
* XTP => Xanthosine 5'-phosphate. XTP + H2O <=> Xanthosine 5'-phosphate + Diphosphate (R02720, EC 3.6.1.66). Catalysed by XTP/dITP diphosphohydrolase: rdgB (FA592_06045).
* dIDP <=> dITP. ATP + dIDP <=> ADP + dITP (R03530, EC 2.7.4.6). Catalysed by nucleoside-diphosphate kinase: ndk.
* dITP => 2'-Deoxyinosine 5'-phosphate. dITP + H2O <=> 2'-Deoxyinosine 5'-phosphate + Diphosphate (R03531, EC 3.6.1.66). Catalysed by XTP/dITP diphosphohydrolase: rdgB.
* 2'-Deoxyinosine 5'-phosphate => Deoxyinosine. 2'-Deoxyinosine 5'-phosphate + H2O <=> Deoxyinosine + Orthophosphate (R12958, EC 3.1.3.5). Catalysed by 5'/3'-nucleotidase: surE.
* IDP <=> ITP. ATP + IDP <=> ADP + ITP (R00722, EC 2.7.4.6). Catalysed by nucleoside-diphosphate kinase: ndk.
* dAMP <=> dADP. ATP + dAMP <=> ADP + dADP (R01547, EC 2.7.4.3). Catalysed by adenylate kinase: FA592_10965.
* dAMP => Deoxyadenosine. dAMP + H2O <=> Deoxyadenosine + Orthophosphate (R02088, EC 3.1.3.5). Catalysed by 5'/3'-nucleotidase: surE.
* Deoxyadenosine => Deoxyinosine. Deoxyadenosine + H2O <=> Deoxyinosine + Ammonia (R02556, EC 3.5.4.4). Catalysed by adenosine deaminase: FA592_06480.

Modules complete in this genome:
* Adenine ribonucleotide biosynthesis, IMP => ADP,ATP (M00049)
* Guanine ribonucleotide biosynthesis, IMP => GDP,GTP (M00050)
* Deoxyribonucleotide biosynthesis, ADP/GDP/CDP/UDP => dATP/dGTP/dCTP/dUTP (M00053)
